Pathway: Phenylalanine metabolism - Citrobacter sp. FDAARGOS_156
KEGG pathway cif00360
Organism: Citrobacter sp. FDAARGOS_156 (Prokaryotes > Bacteria > Enterobacteria > Citrobacter)
Projected from a reference pathway through KEGG orthologs, so not all of it need apply to this organism.
Class: Metabolism > Amino acid metabolism

Trans-cinnamate degradation, trans-cinnamate => acetyl-CoA (module M00545, complete in this genome):
(1) trans-Cinnamate => cis-3-(3-Carboxyethenyl)-3,5-cyclohexadiene-1,2-diol. trans-Cinnamate + Oxygen + NADH + H+ <=> cis-3-(3-Carboxyethenyl)-3,5-cyclohexadiene-1,2-diol + NAD+ (R06783, EC 1.14.12.19). Catalysed by 3-phenylpropionate/trans-cinnamate dioxygenase ferredoxin reductase component: AL515_17230; 3-phenylpropionate/trans-cinnamate dioxygenase subunit alpha: AL515_17210; 3-phenylpropionate/trans-cinnamate dioxygenase subunit beta: AL515_17215; 3-phenylpropionate/trans-cinnamate dioxygenase ferredoxin component: AL515_17220.
(2) cis-3-(3-Carboxyethenyl)-3,5-cyclohexadiene-1,2-diol => trans-2,3-Dihydroxycinnamate. cis-3-(3-Carboxyethenyl)-3,5-cyclohexadiene-1,2-diol + NAD+ <=> trans-2,3-Dihydroxycinnamate + NADH + H+ (R06785, EC 1.3.1.87). Catalysed by 2,3-dihydroxy-2,3-dihydrophenylpropionate dehydrogenase: AL515_17225.
(3) From the substrate of step 1: trans-Cinnamate => trans-3-Hydroxycinnamate. Reaction R06781. No gene is listed for this step.
(4) trans-3-Hydroxycinnamate => trans-2,3-Dihydroxycinnamate. trans-3-Hydroxycinnamate + Oxygen + NADH + H+ <=> trans-2,3-Dihydroxycinnamate + H2O + NAD+ (R06787, EC 1.14.13.127). Catalysed by 3-(3-hydroxy-phenyl)propionate hydroxylase: AL515_06435.
(5) trans-2,3-Dihydroxycinnamate => 2-Hydroxy-6-ketononatrienedioate. trans-2,3-Dihydroxycinnamate + Oxygen <=> 2-Hydroxy-6-ketononatrienedioate (R06788, EC 1.13.11.16). Catalysed by 2,3-dihydroxyphenylpropionate 1,2-dioxygenase: AL515_06440.
(6) 2-Hydroxy-6-ketononatrienedioate => 2-Hydroxy-2,4-pentadienoate. 2-Hydroxy-6-ketononatrienedioate + H2O <=> 2-Hydroxy-2,4-pentadienoate + Fumarate (R06789, EC 3.7.1.14). Catalysed by 2-hydroxy-6-oxonona-2,4-dienedioate hydrolase: AL515_06445.
(7) 2-Hydroxy-2,4-pentadienoate => 4-Hydroxy-2-oxopentanoate. 2-Hydroxy-2,4-pentadienoate + H2O <=> 4-Hydroxy-2-oxopentanoate (R02601, EC 4.2.1.80). Catalysed by 2-keto-4-pentenoate hydratase: AL515_06450.
(8) 4-Hydroxy-2-oxopentanoate => Acetaldehyde. Acetaldehyde + Pyruvate <=> 4-Hydroxy-2-oxopentanoate (R00750, EC 4.1.3.39). Catalysed by 4-hydroxy 2-oxovalerate aldolase: dmpG (AL515_06460).
(9) Acetaldehyde <=> Acetyl-CoA. Acetaldehyde + CoA + NAD+ <=> Acetyl-CoA + NADH + H+ (R00228, EC 1.2.1.10). Catalysed by acetaldehyde dehydrogenase: AL515_06455.

Further reactions:
- (3S)-3-Hydroxyadipyl-CoA => 3-Oxoadipyl-CoA. (3S)-3-Hydroxyadipyl-CoA + NAD+ <=> 3-Oxoadipyl-CoA + NADH + H+ (R06941, EC 1.1.1.157). Catalysed by 3-hydroxybutyryl-CoA dehydrogenase: AL515_12195.
- 3-(2,3-Dihydroxyphenyl)propanoate => 2-Hydroxy-6-oxonona-2,4-diene-1,9-dioate. 3-(2,3-Dihydroxyphenyl)propanoate + Oxygen <=> 2-Hydroxy-6-oxonona-2,4-diene-1,9-dioate (R04376, EC 1.13.11.16). Catalysed by 2,3-dihydroxyphenylpropionate 1,2-dioxygenase: AL515_06440.
- 2-Hydroxy-6-oxonona-2,4-diene-1,9-dioate => Succinate + 2-Hydroxy-2,4-pentadienoate. 2-Hydroxy-2,4-pentadienoate + Succinate <=> 2-Hydroxy-6-oxonona-2,4-diene-1,9-dioate + H2O (R02603, EC 3.7.1.14). Catalysed by 2-hydroxy-6-oxonona-2,4-dienedioate hydrolase: AL515_06445.
- 3-(3-Hydroxyphenyl)propanoic acid => 3-(2,3-Dihydroxyphenyl)propanoate. 3-(3-Hydroxyphenyl)propanoic acid + Oxygen + NADH + H+ <=> 3-(2,3-Dihydroxyphenyl)propanoate + H2O + NAD+ (R06786, EC 1.14.13.127). Catalysed by 3-(3-hydroxy-phenyl)propionate hydroxylase: AL515_06435.
- Phenylpropanoate => cis-3-(Carboxy-ethyl)-3,5-cyclo-hexadiene-1,2-diol. Phenylpropanoate + Oxygen + NADH + H+ <=> cis-3-(Carboxy-ethyl)-3,5-cyclo-hexadiene-1,2-diol + NAD+ (R06782, EC 1.14.12.19). Catalysed by 3-phenylpropionate/trans-cinnamate dioxygenase ferredoxin reductase component: AL515_17230; 3-phenylpropionate/trans-cinnamate dioxygenase subunit alpha: AL515_17210; 3-phenylpropionate/trans-cinnamate dioxygenase subunit beta: AL515_17215; 3-phenylpropionate/trans-cinnamate dioxygenase ferredoxin component: AL515_17220.
- cis-3-(Carboxy-ethyl)-3,5-cyclo-hexadiene-1,2-diol => 3-(2,3-Dihydroxyphenyl)propanoate. cis-3-(Carboxy-ethyl)-3,5-cyclo-hexadiene-1,2-diol + NAD+ <=> 3-(2,3-Dihydroxyphenyl)propanoate + NADH + H+ (R06784, EC 1.3.1.87). Catalysed by 2,3-dihydroxy-2,3-dihydrophenylpropionate dehydrogenase: AL515_17225.
- Phenyllactate <=> Phenylpyruvate. Phenyllactate + NAD+ <=> Phenylpyruvate + NADH + H+ (R01370, EC 1.1.1.237). Catalysed by hydroxycarboxylate dehydrogenase B: AL515_08610.
- Phenylpyruvate <=> L-Phenylalanine. L-Phenylalanine + 2-Oxoglutarate <=> Phenylpyruvate + L-Glutamate (R00694, EC 2.6.1.1, 2.6.1.57, 2.6.1.9). Catalysed by aspartate aminotransferase: AL515_09140; histidinol-phosphate aminotransferase: AL515_09880; aromatic-amino-acid transaminase: AL515_02995.
- D-Phenylalanine => Phenylpyruvate. D-Phenylalanine + H2O + Quinone <=> Phenylpyruvate + Ammonia + Hydroquinone (R01374, EC 1.4.5.1). Catalysed by D-amino-acid dehydrogenase: AL515_13660.
- L-Phenylalanine => N-Acetyl-L-phenylalanine. Acetyl-CoA + L-Phenylalanine <=> CoA + N-Acetyl-L-phenylalanine (R00693, EC 2.3.1.53). Catalysed by L-phenylalanine/L-methionine N-acetyltransferase: AL515_21855.
- L-Phenylalanine => 2-Phenylacetamide. L-Phenylalanine + Oxygen <=> 2-Phenylacetamide + CO2 (R00698, EC 1.11.1.21). Catalysed by catalase-peroxidase: katG (AL515_02385).
- Phenyllactate <=> Phenylpyruvate. Phenyllactate + NADP+ <=> Phenylpyruvate + NADPH + H+ (R01371, EC 1.1.1.237). Catalysed by hydroxycarboxylate dehydrogenase B: AL515_08610.

Modules complete in this genome:
- Trans-cinnamate degradation, trans-cinnamate => acetyl-CoA (M00545)
